L-cysteine degradation II in an organism or community that the file does not name
Subsystem of MJR8396C (wtscott31/megasphaera-mjr8396c-gem), a genome-scale metabolic model of an organism or community that the file does not name. It holds 7 reactions and 5 genes.

1. L-cystathionine cysteine-lyase (deaminating; 2-oxobutanoate-forming) (rxn00742_c0), EC 4.4.1.1, 4.4.1.28
   H2O + Cystathionine -> NH3 + 2-Oxobutyrate + L-Cysteine  (cytosol)
   Genes: KQ958157_1_3 or KQ958184_1_12 or KQ958206_1_67 or KQ958209_1_22 or KQ958210_1_53

2. L-Cysteine hydrogen-sulfide-lyase (deaminating; pyruvate-forming) (rxn00566_c0), EC 4.4.1.1, 4.4.1.28
   H2O + L-Cysteine -> H+ + Pyruvate + NH3 + H2S  (cytosol)
   Genes: KQ958157_1_3 or KQ958184_1_12 or KQ958206_1_67 or KQ958209_1_22 or KQ958210_1_53

3. L-Cystine L-Cysteine-lyase (deaminating) (rxn01735_c0), EC 4.4.1.1, 4.4.1.28
   H2O + L-Cystine <-> Pyruvate + NH3 + Thiocysteine  (cytosol)
   Genes: KQ958157_1_3 or KQ958184_1_12 or KQ958206_1_67 or KQ958209_1_22 or KQ958210_1_53

4. Selenomethionine methanethiol-lyase (deaminating) (rxn03263_c0), EC 4.4.1.11
   H2O + Selenomethionine <-> NH3 + 2-Oxobutyrate + Methaneselenol  (cytosol)
   Genes: KQ958157_1_3 or KQ958184_1_12 or KQ958206_1_67 or KQ958209_1_22 or KQ958210_1_53

5. Selenocystathionine Lysteine-lyase (deaminating) (rxn03374_c0), EC 4.4.1.1, 4.4.1.28
   H2O + Selenocystathionine <-> NH3 + 2-Oxobutyrate + Selenocysteine  (cytosol)
   Genes: KQ958157_1_3 or KQ958184_1_12 or KQ958206_1_67 or KQ958209_1_22 or KQ958210_1_53

6. 2-Aminobut-2-enoate aminohydrolase (spontaneous) (rxn14167_c0), EC 4.4.1.11
   H2O + 2-Aminobut-2-enoate -> NH3 + 2-Oxobutyrate  (cytosol)
   Genes: KQ958157_1_3 or KQ958184_1_12 or KQ958206_1_67 or KQ958209_1_22 or KQ958210_1_53

7. 2-iminopropanoate deaminase (rxn44493_c0), EC 3.5.99.10
   H2O + 2-iminiopropanoate -> Pyruvate + NH3  (cytosol)